SRR9220790.asm1 (Gibbons-Lab/2021_microbiome_course_data): Xylan Metabolism
Organism: an organism or community that the file does not name
4 reactions and 1 gene.
The model file names no subsystems; reactions are grouped by the subsystem or pathway that their identifiers have in BiGG, VMH, KEGG or MetaCyc, so a group may be only a fragment of its pathway.

- H2O + Xylan (4 backbone units, 1 glcur side chain) <=> D-Glucuronate + Xylotetraose in the cytosol. Alpha-glucuronidase, de-branching xylan, no gene assigned.
- 3 H2O + Xylotetraose <=> 4 D-Xylose in the cytosol. Exo-xylosidase, encoded by k141_49_17.
- 2 H2O + Xylotriose <=> 3 D-Xylose in the cytosol. Exo-xylosidase, encoded by k141_49_17.
- H2O + Xylobiose <=> 2 D-Xylose in the cytosol. Exo-xylosidase, encoded by k141_49_17.